One subsystem of coefficient_update (AzizBenA/iABA974_SoF1_GEM), a genome-scale metabolic model of an organism or community that the file does not name: 4 reactions and 2 genes.
The model file names no subsystems; reactions are grouped by the subsystem or pathway that their identifiers have in BiGG, VMH, KEGG or MetaCyc, so a group may be only a fragment of its pathway.

reaction | equation | compartment | EC | gene rule | PMID
3R-3-Hydroxybutanoyl-acyl-carrier-protein hydro-lyase | R-3-Hydroxybutanoyl-acyl-carrier protein ⇌ But-2-enoyl-[acyl-carrier protein] + H2O | cytosol | - | - | -
3R-3-Hydroxybutanoyl-acyl-carrier protein NADP oxidoreductase | NADP+ + R-3-Hydroxybutanoyl-acyl-carrier protein ⇌ Acetoacetyl-ACP + H+ + NADPH | cytosol | - | AAFOLC_20235 | -
Transport by Glut-5 Transporter into Extracellular Space | D-Glucarate [extracellular space] ⇌ D-Glucarate [cytosol] | several | - | - | -
Glycerol kinase (reversible) | ATP + Glycerol → ADP + Glycerol 3-phosphate + H+ | cytosol | - | AAFOLC_08115 | -

Genes: AAFOLC_20235, AAFOLC_08115

Subsystem: Lipid Metabolism